One subsystem of BTH_with_gprs.xml~ (wbryant/incognito), a genome-scale metabolic model of Bacteroides thetaiotaomicron VPI-5482: 6 reactions and 11 genes.
The model file names no subsystems; reactions are grouped by the subsystem or pathway that their identifiers have in BiGG, VMH, KEGG or MetaCyc, so a group may be only a fragment of its pathway.

- H2O + Cys-Gly => Glycine + L-Cysteine in the cytoplasm. alanyl aminopeptidase (cys-gly) (EC 3.4.11.1, 3.4.11.2, 3.4.11.23), encoded by BT_0638 or BT_1615 or BT_2706 or BT_4045.
- H2O + L-Cysteine => pyruvate + Ammonium + Hydrogen sulfide in the cytoplasm. Cysteine Desulfhydrase (EC 4.4.1.1, 4.4.1.28, 4.4.1.8), encoded by BT_1923 or BT_2387.
- Hydrogen sulfide + O-Acetyl-L-serine => proton + Acetate + L-Cysteine in the cytoplasm. cysteine synthase (EC 2.5.1.47, 2.5.1.65), encoded by BT_1852 or BT_3080.
- H2O + Adenosine 3',5'-bisphosphate => hydrogenphosphate + AMP in the cytoplasm. 3',5'-bisphosphate nucleotidase (EC 3.1.3.7, 3.1.3.97), no gene assigned.
- H2O + ATP(4-) + GTP + Sulfate => hydrogenphosphate + Diphosphate + Adenosine 5'-phosphosulfate + GDP in the cytoplasm. Sulfate adenyltransferase (EC 2.7.7.4), encoded by BT_0414 and BT_0415.
- ATP(4-) + Adenosine 5'-phosphosulfate => proton + ADP + 3'-Phosphoadenylyl sulfate in the cytoplasm. adenylyl-sulfate kinase (EC 2.7.1.25), encoded by BT_0413.

Subsystem: Cysteine Metabolism